Inositol phosphate metabolism in Listeria monocytogenes
Subsystem of Listeria_monocytogenes_4a_L99 (opencobra/cobratoolbox), a genome-scale metabolic model of Listeria monocytogenes. It holds 9 reactions and 6 genes.

- H2O + 1D-myo-inositol 1-phosphate(2-) → phosphate + myo-inositol in the cytosol. myo-inositol 1-phosphatase (EC 3.1.3.25), encoded by 565047.3.peg.1083.
- NAD+ + myo-inositol → H+ + 2-Inosose + NADH in the cytosol. inositol 2 dehydrogenase (EC 1.1.1.18), encoded by 565047.3.peg.2249.
- 2-Inosose → H2O + D-2,3-Diketo 4-deoxy-epi-inositol in the cytosol. 2-Inosose dehydratase (EC 4.2.1.44), encoded by 565047.3.peg.2252.
- H2O + D-2,3-Diketo 4-deoxy-epi-inositol → H+ + 2-deoxy-5-keto-D-gluconic acid in the cytosol. D-2,3-Diketo 4-deoxy-epi-inositol dehydratase (EC 3.7.1), encoded by 565047.3.peg.405.
- 5-Deoxy glucuronic acid ⇌ 2-deoxy-5-keto-D-gluconic acid in the cytosol. 5-deoxy-glucuronate isomerase (EC 5.3.1.-), encoded by 565047.3.peg.403.
- 2-deoxy-5-keto-D-gluconic acid + ATP → H+ + ADP + 6-phosphonato-5-dehydro-2-deoxy-D-gluconate(3-) in the cytosol. 2-Deoxy-5-Keto-D-gluconate kinase (EC 2.7.1.92), encoded by 565047.3.peg.403 and 565047.3.peg.404.
- H2O + D-2,3-Diketo 4-deoxy-epi-inositol → H+ + 5-Deoxy glucuronic acid in the cytosol. D-2,3-Dikety 4-deoxy-epi-inisitol dehydratase, encoded by 565047.3.peg.405.
- H2O + 1D-myo-inositol 3-phosphate(2-) → phosphate + myo-inositol in the cytosol. myo-inositol 3-phosphatase (EC 3.1.3.25), encoded by 565047.3.peg.1083.
- H2O + 1D-myo-inositol 4-phosphate(2-) → phosphate + myo-inositol in the cytosol. myo-inositol 4-phosphatase (EC 3.1.3.25), encoded by 565047.3.peg.1083.